Fatty acid degradation in Edwardsiella ictaluri (strain 93-146)
Subsystem of Path2Models BMID000000140238, a genome-scale metabolic model of Edwardsiella ictaluri (strain 93-146). It holds 6 reactions and 12 genes.
The model assigns no subsystems; reactions are grouped by the KEGG pathway of their KEGG reaction, so a group may be only a fragment of its pathway. Arrows are two-way because the pipeline did not curate directions.

- ATP + oleate + holo-[acyl-carrier protein] <=> diphosphate(3-) + AMP + acyl-[acyl-carrier protein] in the intracellular. Long-chain-fatty-acid:[acyl-carrier-protein] ligase (AMP-forming) (EC 6.2.1.20), encoded by NT01EI_3265 or MetaCyc_GCMY_3239_MONOMER.
- diphosphate(3-) + AMP + palmitoyl-CoA <=> palmitate + CoA + ATP in the intracellular. Palmitate:CoA ligase (AMP-forming) (EC 6.2.1.12, 6.2.1.3), encoded by NT01EI_0722 or NT01EI_1619 or MetaCyc_GCMY_1602_MONOMER.
- CoA + 3-oxohexanoyl-CoA <=> acetyl-CoA(4-) + butanoyl-CoA in the intracellular. butanoyl-CoA:acetyl-CoA C-butanoyltransferase (EC 2.3.1.155, 2.3.1.16, 2.3.1.9), encoded by NT01EI_2209.
- CoA + acetoacetyl-CoA(4-) <=> 2 acetyl-CoA(4-) in the intracellular. Acetyl-CoA:acetyl-CoA C-acetyltransferase (EC 2.3.1.16, 2.3.1.9), encoded by NT01EI_2209.
- H(+) + NADH(2-) + aldehyde <=> NAD(+) + a primary alcohol in the intracellular. primary_alcohol:NAD+ oxidoreductase (EC 1.1.1.1, 1.1.1.71), encoded by NT01EI_0882 or NT01EI_1665 or MetaCyc_GCMY_245_MONOMER or MetaCyc_GCMY_1647_MONOMER.
- H2O + aldehyde + NAD(+) <=> 2 H(+) + NADH(2-) + fatty acid anion in the intracellular. Aldehyde:NAD+ oxidoreductase (EC 1.2.1.3, 1.2.1.5), encoded by MetaCyc_GCMY_2677_MONOMER or MetaCyc_GCMY_3445_MONOMER.